EMBL GEMs Clostridioides difficile 630: Cell Envelope Biosynthesis
Organism: Clostridioides difficile 630
97 reactions and 33 genes.
The model file names no subsystems; reactions are grouped by the subsystem or pathway that their identifiers have in BiGG, VMH, KEGG or MetaCyc, so a group may be only a fragment of its pathway.

1. 3-oxoacyl-[acyl-carrier-protein] reductase (n-C4:0) (3OAR40), EC 1.1.1.100
   Acetoacetyl-ACP + H+ + NADPH ⇌ (3R)-3-Hydroxyacyl-[acyl-carrier protein] + NADP+  (cytosol)
   Genes: YP_001087675.1 or YP_001089093.1

2. 3-hydroxyacyl-[acyl-carrier-protein] dehydratase (n-C4:0) (3HAD40), EC 4.2.1.58
   (3R)-3-Hydroxyacyl-[acyl-carrier protein] → But-2-enoyl-[acyl-carrier protein] + H2O  (cytosol)

3. Enoyl-[acyl-carrier-protein] reductase (NADH) (n-C4:0) (EAR40x), EC 2.3.1.-
   But-2-enoyl-[acyl-carrier protein] + H+ + NADH → Butyryl-ACP (n-C4:0ACP) + NAD+  (cytosol)
   Genes: YP_001087673.1

4. 3-oxoacyl-[acyl-carrier-protein] synthase (n-C6:0) (3OAS60), EC 2.3.1.86
   Butyryl-ACP (n-C4:0ACP) + H+ + Malonyl-[acyl-carrier protein] → 3-Oxohexanoyl-[acyl-carrier protein] + Acyl carrier protein + CO2  (cytosol)
   Genes: YP_001087672.1 or YP_001087677.1

5. 3-oxoacyl-[acyl-carrier-protein] reductase (n-C6:0) (3OAR60), EC 2.3.1.86
   3-Oxohexanoyl-[acyl-carrier protein] + H+ + NADPH ⇌ (R)-3-Hydroxyhexanoyl-[acyl-carrier protein] + NADP+  (cytosol)
   Genes: YP_001087675.1 or YP_001089093.1

6. 3-hydroxyacyl-[acyl-carrier-protein] dehydratase (n-C6:0) (3HAD60), EC 4.2.1.59
   (R)-3-Hydroxyhexanoyl-[acyl-carrier protein] → H2O + Trans-Hex-2-enoyl-[acyl-carrier protein]  (cytosol)

7. Enoyl-[acyl-carrier-protein] reductase (NADH) (n-C6:0) (EAR60x), EC 2.3.1.-
   H+ + NADH + Trans-Hex-2-enoyl-[acyl-carrier protein] → Hexanoyl-ACP (n-C6:0ACP) + NAD+  (cytosol)
   Genes: YP_001087673.1

8. 3-oxoacyl-[acyl-carrier-protein] synthase (n-C8:0) (3OAS80), EC 2.3.1.86
   H+ + Hexanoyl-ACP (n-C6:0ACP) + Malonyl-[acyl-carrier protein] → 3-Oxooctanoyl-[acyl-carrier protein] + Acyl carrier protein + CO2  (cytosol)
   Genes: YP_001087672.1 or YP_001087677.1

9. 3-oxoacyl-[acyl-carrier-protein] reductase (n-C8:0) (3OAR80), EC 2.3.1.86
   3-Oxooctanoyl-[acyl-carrier protein] + H+ + NADPH ⇌ (R)-3-Hydroxyoctanoyl-[acyl-carrier protein] + NADP+  (cytosol)
   Genes: YP_001087675.1 or YP_001089093.1

10. 3-hydroxyacyl-[acyl-carrier-protein] dehydratase (n-C8:0) (3HAD80), EC 4.2.1.59
   (R)-3-Hydroxyoctanoyl-[acyl-carrier protein] → H2O + Trans-Oct-2-enoyl-[acyl-carrier protein]  (cytosol)

11. Enoyl-[acyl-carrier-protein] reductase (NADH) (n-C8:0) (EAR80x), EC 2.3.1.-
   H+ + NADH + Trans-Oct-2-enoyl-[acyl-carrier protein] → NAD+ + Octanoyl-ACP (n-C8:0ACP)  (cytosol)
   Genes: YP_001087673.1

12. 3-oxoacyl-[acyl-carrier-protein] synthase (n-C10:0) (3OAS100), EC 2.3.1.86
   H+ + Malonyl-[acyl-carrier protein] + Octanoyl-ACP (n-C8:0ACP) → 3-Oxodecanoyl-[acyl-carrier protein] + Acyl carrier protein + CO2  (cytosol)
   Genes: YP_001087672.1 or YP_001087677.1

13. 3-oxoacyl-[acyl-carrier-protein] reductase (n-C10:0) (3OAR100), EC 2.3.1.86
   3-Oxodecanoyl-[acyl-carrier protein] + H+ + NADPH ⇌ (R)-3-Hydroxydecanoyl-[acyl-carrier protein] + NADP+  (cytosol)
   Genes: YP_001087675.1 or YP_001089093.1

14. 3-hydroxyacyl-[acyl-carrier-protein] dehydratase (n-C10:0) (3HAD100), EC 4.2.1.59
   (R)-3-Hydroxydecanoyl-[acyl-carrier protein] → H2O + Trans-Dec-2-enoyl-[acyl-carrier protein]  (cytosol)

15. Enoyl-[acyl-carrier-protein] reductase (NADH) (n-C10:0) (EAR100x), EC 2.3.1.-
   H+ + NADH + Trans-Dec-2-enoyl-[acyl-carrier protein] → Decanoyl-ACP (n-C10:0ACP) + NAD+  (cytosol)
   Genes: YP_001087673.1

16. 3-oxoacyl-[acyl-carrier-protein] synthase (n-C12:0) (3OAS120), EC 2.3.1.86
   Decanoyl-ACP (n-C10:0ACP) + H+ + Malonyl-[acyl-carrier protein] → 3-Oxododecanoyl-[acyl-carrier protein] + Acyl carrier protein + CO2  (cytosol)
   Genes: YP_001087672.1 or YP_001087677.1

17. 3-oxoacyl-[acyl-carrier-protein] reductase (n-C12:0) (3OAR120), EC 2.3.1.86
   3-Oxododecanoyl-[acyl-carrier protein] + H+ + NADPH ⇌ (R)-3-Hydroxydodecanoyl-[acyl-carrier protein] + NADP+  (cytosol)
   Genes: YP_001087675.1 or YP_001089093.1

18. 3-hydroxyacyl-[acyl-carrier-protein] dehydratase (n-C12:0) (3HAD120), EC 4.2.1.59
   (R)-3-Hydroxydodecanoyl-[acyl-carrier protein] → H2O + Trans-Dodec-2-enoyl-[acyl-carrier protein]  (cytosol)

19. Enoyl-[acyl-carrier-protein] reductase (NADH) (n-C12:0) (EAR120x), EC 2.3.1.-
   H+ + NADH + Trans-Dodec-2-enoyl-[acyl-carrier protein] → Dodecanoyl-ACP (n-C12:0ACP) + NAD+  (cytosol)
   Genes: YP_001087673.1

20. 3-oxoacyl-[acyl-carrier-protein] synthase (n-C14:0) (3OAS140), EC 2.3.1.86
   Dodecanoyl-ACP (n-C12:0ACP) + H+ + Malonyl-[acyl-carrier protein] → 3-Oxotetradecanoyl-[acyl-carrier protein] + Acyl carrier protein + CO2  (cytosol)
   Genes: YP_001087672.1 or YP_001087677.1

21. 3-oxoacyl-[acyl-carrier-protein] reductase (n-C14:0) (3OAR140), EC 2.3.1.86
   3-Oxotetradecanoyl-[acyl-carrier protein] + H+ + NADPH ⇌ (R)-3-Hydroxytetradecanoyl-[acyl-carrier protein] + NADP+  (cytosol)
   Genes: YP_001087675.1 or YP_001089093.1

22. 3-hydroxyacyl-[acyl-carrier-protein] dehydratase (n-C14:0) (3HAD140), EC 4.2.1.59
   (R)-3-Hydroxytetradecanoyl-[acyl-carrier protein] → H2O + Trans-Tetradec-2-enoyl-[acyl-carrier protein]  (cytosol)

23. Enoyl-[acyl-carrier-protein] reductase (NADH) (n-C14:0) (EAR140x), EC 2.3.1.-
   H+ + NADH + Trans-Tetradec-2-enoyl-[acyl-carrier protein] → Myristoyl-ACP (n-C14:0ACP) + NAD+  (cytosol)
   Genes: YP_001087673.1

24. 3-oxoacyl-[acyl-carrier-protein] synthase (n-C16:0) (3OAS160), EC 2.3.1.86
   H+ + Malonyl-[acyl-carrier protein] + Myristoyl-ACP (n-C14:0ACP) → 3-Oxohexadecanoyl-[acyl-carrier protein] + Acyl carrier protein + CO2  (cytosol)
   Genes: YP_001087672.1 or YP_001087677.1

25. 3-oxoacyl-[acyl-carrier-protein] reductase (n-C16:0) (3OAR160), EC 2.3.1.86
   3-Oxohexadecanoyl-[acyl-carrier protein] + H+ + NADPH ⇌ R-3-hydroxypalmitoyl-[acyl-carrier protein] + NADP+  (cytosol)
   Genes: YP_001087675.1 or YP_001089093.1

26. 3-hydroxyacyl-[acyl-carrier-protein] dehydratase (n-C16:0) (3HAD160), EC 4.2.1.59
   R-3-hydroxypalmitoyl-[acyl-carrier protein] → H2O + Trans-Hexadec-2-enoyl-[acyl-carrier protein]  (cytosol)

27. Enoyl-[acyl-carrier-protein] reductase (NADH) (n-C16:0) (EAR160x), EC 1.3.1.9
   H+ + NADH + Trans-Hexadec-2-enoyl-[acyl-carrier protein] → NAD+ + Palmitoyl-ACP (n-C16:0ACP)  (cytosol)
   Genes: YP_001087673.1

28. 3-oxoacyl-[acyl-carrier-protein] synthase (n-C18:0) (3OAS180), EC 2.3.1.41
   H+ + Malonyl-[acyl-carrier protein] + Palmitoyl-ACP (n-C16:0ACP) → 3-Oxooctadecanoyl-[acyl-carrier protein] + Acyl carrier protein + CO2  (cytosol)
   Genes: YP_001087672.1 or YP_001087677.1

29. 3-oxoacyl-[acyl-carrier-protein] reductase (n-C18:0) (3OAR180), EC 1.1.1.100
   3-Oxooctadecanoyl-[acyl-carrier protein] + H+ + NADPH ⇌ (R)-3-Hydroxyoctadecanoyl-[acyl-carrier protein] + NADP+  (cytosol)
   Genes: YP_001087675.1 or YP_001089093.1

30. 3-hydroxyacyl-[acyl-carrier-protein] dehydratase (n-C18:0) (3HAD180), EC 4.2.1.61
   (R)-3-Hydroxyoctadecanoyl-[acyl-carrier protein] → H2O + Trans-octadec-2-enoyl-[acyl-carrier protein]  (cytosol)

31. Enoyl-[acyl-carrier-protein] reductase (NADH) (n-C18:0) (EAR180x), EC 1.3.1.9
   H+ + NADH + Trans-octadec-2-enoyl-[acyl-carrier protein] → NAD+ + Octadecanoyl-ACP (n-C18:0ACP)  (cytosol)
   Genes: YP_001087673.1

32. Acyl-[acyl-carrier-protein] synthetase (n-C14:0) (AACPS1), EC 6.2.1.20
   Acyl carrier protein + ATP + Tetradecanoate (n-C14:0) → AMP + Myristoyl-ACP (n-C14:0ACP) + Diphosphate  (cytosol)

33. Acyl-[acyl-carrier-protein] synthetase  (n-C14:1) (AACPS2), EC 6.2.1.20
   Acyl carrier protein + ATP + Tetradecenoate (n-C14:1) → AMP + Diphosphate + Cis-tetradec-7-enoyl-[acyl-carrier protein] (n-C14:1)  (cytosol)

34. 3-oxoacyl-[acyl-carrier-protein] synthase (n-C16:1) (3OAS161), EC 2.3.1.41
   H+ + Malonyl-[acyl-carrier protein] + Cis-tetradec-7-enoyl-[acyl-carrier protein] (n-C14:1) → 3-oxo-cis-palm-9-eoyl-[acyl-carrier protein] + Acyl carrier protein + CO2  (cytosol)
   Genes: YP_001087672.1 or YP_001087677.1

35. 3-oxoacyl-[acyl-carrier-protein] reductase (n-C16:1) (3OAR161), EC 1.1.1.100
   3-oxo-cis-palm-9-eoyl-[acyl-carrier protein] + H+ + NADPH → (R)-3-hydroxy-cis-palm-9-eoyl-[acyl-carrier protein] + NADP+  (cytosol)
   Genes: YP_001087675.1 or YP_001089093.1

36. 3-hydroxyacyl-[acyl-carrier-protein] dehydratase (n-C16:1) (3HAD161), EC 4.2.1.61
   (R)-3-hydroxy-cis-palm-9-eoyl-[acyl-carrier protein] → H2O + Trans-3-cis-9-palmitoleoyl-[acyl-carrier protein]  (cytosol)

37. Enoyl-[acyl-carrier-protein] reductase (NADH) (n-C16:1) (EAR161x), EC 1.3.1.9
   H+ + NADH + Trans-3-cis-9-palmitoleoyl-[acyl-carrier protein] → Cis-hexadec-9-enoyl-[acyl-carrier protein] (n-C16:1) + NAD+  (cytosol)
   Genes: YP_001087673.1

38. 3-oxoacyl-[acyl-carrier-protein] synthase (n-C18:1) (3OAS181), EC 2.3.1.179
   H+ + Cis-hexadec-9-enoyl-[acyl-carrier protein] (n-C16:1) + Malonyl-[acyl-carrier protein] → 3-oxo-cis-vacc-11-enoyl-[acyl-carrier protein] + Acyl carrier protein + CO2  (cytosol)
   Genes: YP_001087672.1 or YP_001087677.1

39. 3-oxoacyl-[acyl-carrier-protein] reductase (n-C18:1) (3OAR181), EC 1.1.1.100
   3-oxo-cis-vacc-11-enoyl-[acyl-carrier protein] + H+ + NADPH → (R)-3-hydroxy-cis-vacc-11-enoyl-[acyl-carrier protein] + NADP+  (cytosol)
   Genes: YP_001087675.1 or YP_001089093.1

40. 3-hydroxyacyl-[acyl-carrier-protein] dehydratase (n-C18:1) (3HAD181), EC 4.2.1.61
   (R)-3-hydroxy-cis-vacc-11-enoyl-[acyl-carrier protein] → H2O + Trans-3-cis-11-vacceoyl-[acyl-carrier protein]  (cytosol)

41. Enoyl-[acyl-carrier-protein] reductase (NADH) (n-C18:1) (EAR181x), EC 1.3.1.9
   H+ + NADH + Trans-3-cis-11-vacceoyl-[acyl-carrier protein] → NAD+ + Cis-octadec-11-enoyl-[acyl-carrier protein] (n-C18:1)  (cytosol)
   Genes: YP_001087673.1

42. Acyl-[acyl-carrier-protein] synthetase  (n-C16:0) (AACPS3), EC 6.2.1.20
   Acyl carrier protein + ATP + Hexadecanoate (n-C16:0) → AMP + Palmitoyl-ACP (n-C16:0ACP) + Diphosphate  (cytosol)

43. Acyl-[acyl-carrier-protein] synthetase  (n-C16:1) (AACPS4)
   Acyl carrier protein + ATP + Hexadecenoate (n-C16:1) → AMP + Cis-hexadec-9-enoyl-[acyl-carrier protein] (n-C16:1) + Diphosphate  (cytosol)

44. Acyl-[acyl-carrier-protein] synthetase  (n-C18:1) (AACPS5)
   Acyl carrier protein + ATP + Octadecenoate (n-C18:1) → AMP + Cis-octadec-11-enoyl-[acyl-carrier protein] (n-C18:1) + Diphosphate  (cytosol)

45. Acyl-[acyl-carrier-protein] synthetase  (n-C18:0) (AACPS6), EC 6.2.1.20
   Acyl carrier protein + ATP + Octadecanoate (n-C18:0) → AMP + Octadecanoyl-ACP (n-C18:0ACP) + Diphosphate  (cytosol)

46. Acyl-[acyl-carrier-protein] synthetase  (n-C12:0) (AACPS7), EC 6.2.1.
   Acyl carrier protein + ATP + Dodecanoate (n-C12:0) → AMP + Dodecanoyl-ACP (n-C12:0ACP) + Diphosphate  (cytosol)

47. Trans-2-decenoyl-ACP isomerase (T2DECAI)
   Trans-Dec-2-enoyl-[acyl-carrier protein] ⇌ Cis-dec-3-enoyl-[acyl-carrier protein] (n-C10:1)  (cytosol)

48. 3-oxoacyl-[acyl-carrier-protein] synthase (n-C12:1) (3OAS121), EC 2.3.1.41
   Cis-dec-3-enoyl-[acyl-carrier protein] (n-C10:1) + H+ + Malonyl-[acyl-carrier protein] → 3-oxo-cis-dodec-5-enoyl-[acyl-carrier protein] + Acyl carrier protein + CO2  (cytosol)
   Genes: YP_001087672.1 or YP_001087677.1

49. 3-oxoacyl-[acyl-carrier-protein] reductase (n-C12:1) (3OAR121), EC 1.1.1.100
   3-oxo-cis-dodec-5-enoyl-[acyl-carrier protein] + H+ + NADPH → (R)-3-hydroxy-cis-dodec-5-enoyl-[acyl-carrier protein] + NADP+  (cytosol)
   Genes: YP_001087675.1 or YP_001089093.1

50. 3-hydroxyacyl-[acyl-carrier-protein] dehydratase (n-C12:1) (3HAD121), EC 4.2.1.61
   (R)-3-hydroxy-cis-dodec-5-enoyl-[acyl-carrier protein] → H2O + Trans-3-cis-5-dodecenoyl-[acyl-carrier protein]  (cytosol)

51. Enoyl-[acyl-carrier-protein] reductase (NADH) (n-C12:1) (EAR121x), EC 1.3.1.9
   H+ + NADH + Trans-3-cis-5-dodecenoyl-[acyl-carrier protein] → Cis-dodec-5-enoyl-[acyl-carrier protein] (n-C12:1) + NAD+  (cytosol)
   Genes: YP_001087673.1

52. 3-oxoacyl-[acyl-carrier-protein] synthase (n-C14:1) (3OAS141), EC 2.3.1.41
   Cis-dodec-5-enoyl-[acyl-carrier protein] (n-C12:1) + H+ + Malonyl-[acyl-carrier protein] → 3-oxo-cis-myristol-7-eoyl-[acyl-carrier protein] + Acyl carrier protein + CO2  (cytosol)
   Genes: YP_001087672.1 or YP_001087677.1

53. 3-oxoacyl-[acyl-carrier-protein] reductase (n-C14:1) (3OAR141), EC 1.1.1.100
   3-oxo-cis-myristol-7-eoyl-[acyl-carrier protein] + H+ + NADPH → (R)-3-hydroxy-cis-myristol-7-eoyl-[acyl-carrier protein] + NADP+  (cytosol)
   Genes: YP_001087675.1 or YP_001089093.1

54. 3-hydroxyacyl-[acyl-carrier-protein] dehydratase (n-C14:1) (3HAD141), EC 4.2.1.61
   (R)-3-hydroxy-cis-myristol-7-eoyl-[acyl-carrier protein] → H2O + Trans-3-cis-7-myristoleoyl-[acyl-carrier protein]  (cytosol)

55. Enoyl-[acyl-carrier-protein] reductase (NADH) (n-C14:1) (EAR141x), EC 1.3.1.9
   H+ + NADH + Trans-3-cis-7-myristoleoyl-[acyl-carrier protein] → NAD+ + Cis-tetradec-7-enoyl-[acyl-carrier protein] (n-C14:1)  (cytosol)
   Genes: YP_001087673.1

56. D-alanine-D-alanine ligase (reversible) (ALAALAr), EC 6.3.2.4
   2 D-Alanine + ATP ⇌ ADP + D-Alanyl-D-alanine + H+ + Phosphate  (cytosol)
   Genes: YP_001087908.1 or YP_001088127.1

57. UDP-N-acetylmuramoyl-L-alanyl-D-glutamyl-meso-2,6-diaminopimeloyl-D-alanyl-D-alanine synthetase (UGMDDS), EC 6.3.2.10
   D-Alanyl-D-alanine + ATP + UDP-N-acetylmuramoyl-L-alanyl-D-gamma-glutamyl-meso-2,6-diaminopimelate → ADP + H+ + Phosphate + UDP-N-acetylmuramoyl-L-alanyl-D-glutamyl-meso-2,6-diaminopimeloyl-D-alanyl-D-alanine  (cytosol)
   Genes: YP_001089166.1

58. Phospho-N-acetylmuramoyl-pentapeptide-transferase (meso-2,6-diaminopimelate) (PAPPT3), EC 2.7.8.13
   Undecaprenyl phosphate + UDP-N-acetylmuramoyl-L-alanyl-D-glutamyl-meso-2,6-diaminopimeloyl-D-alanyl-D-alanine → Undecaprenyl-diphospho-N-acetylmuramoyl-L-alanyl-D-glutamyl-meso-2,6-diaminopimeloyl-D-alanyl-D-alanine + UMP  (cytosol)
   Genes: YP_001089165.1

59. UDP-N-acetylglucosamine-N-acetylmuramyl-(pentapeptide)pyrophosphoryl-undecaprenol N-acetylglucosamine transferase (UAGPT3), EC 2.4.1.227
   UDP-N-acetyl-D-glucosamine + Undecaprenyl-diphospho-N-acetylmuramoyl-L-alanyl-D-glutamyl-meso-2,6-diaminopimeloyl-D-alanyl-D-alanine → H+ + Undecaprenyl-diphospho-N-acetylmuramoyl-(N-acetylglucosamine)-L-ala-D-glu-meso-2,6-diaminopimeloyl-D-ala-D-ala + UDP  (cytosol)
   Genes: YP_001086482.1 or YP_001089162.1

60. PBP substrate translocator (UAAGMDt)
   Undecaprenyl-diphospho-N-acetylmuramoyl-(N-acetylglucosamine)-L-ala-D-glu-meso-2,6-diaminopimeloyl-D-ala-D-ala [cytosol] ⇌ Undecaprenyl-diphospho-N-acetylmuramoyl-(N-acetylglucosamine)-L-ala-D-glu-meso-2,6-diaminopimeloyl-D-ala-D-ala [extracellular space]
   Genes: YP_001089160.1

61. Murein polymerizing transglycosylase 2 (three linked units) (MPTG2ex)
   Two linked disacharide pentapeptide murein units (uncrosslinked, middle of chain) + Undecaprenyl-diphospho-N-acetylmuramoyl-(N-acetylglucosamine)-L-ala-D-glu-meso-2,6-diaminopimeloyl-D-ala-D-ala → H+ + Three linked disacharide pentapeptide murein units (uncrosslinked, middle of chain) + Undecaprenyl diphosphate  (extracellular space)
   Genes: YP_001087258.1

62. Murein crosslinking transpeptidase 1A:(A2pm->D-ala) (periplasm) (MCTP2Aex)
   Three linked disacharide pentapeptide murein units (uncrosslinked, middle of chain) → 2 D-Alanine + Three disacharide linked murein units (pentapeptide crosslinked tetrapeptide (A2pm->D-ala) tetrapeptide corsslinked tetrapeptide (A2pm->D-ala)) (middle of chain)  (extracellular space)
   Genes: YP_001087258.1 or YP_001087640.1

63. Murein D,D-carboxypeptidase (murein5px4px4p) (periplasm) (MDDCP2ex), EC 3.4.16.4
   H2O + Three disacharide linked murein units (pentapeptide crosslinked tetrapeptide (A2pm->D-ala) tetrapeptide corsslinked tetrapeptide (A2pm->D-ala)) (middle of chain) → D-Alanine + Three disacharide linked murein units (tetrapeptide crosslinked tetrapeptide (A2pm->D-ala) & tetrapeptide corsslinked tetrapeptide (A2pm->D-ala)) (middle of chain)  (extracellular space)
   Genes: YP_001087785.1

64. Undecaprenyl-diphosphatase (periplasm) (UDCPDPex)
   H2O + Undecaprenyl diphosphate → H+ + Phosphate + Undecaprenyl phosphate  (extracellular space)
   Genes: YP_001089504.1

65. Murein polymerizing transglycosylase (MPTGex)
   2 Undecaprenyl-diphospho-N-acetylmuramoyl-(N-acetylglucosamine)-L-ala-D-glu-meso-2,6-diaminopimeloyl-D-ala-D-ala → 2 H+ + Two linked disacharide pentapeptide murein units (uncrosslinked, middle of chain) + 2 Undecaprenyl diphosphate  (extracellular space)
   Genes: YP_001087258.1

66. Murein crosslinking transpeptidase 1A:(A2pm->D-ala) (periplasm) (MCTP1Aex)
   Two linked disacharide pentapeptide murein units (uncrosslinked, middle of chain) → D-Alanine + Two disacharide linked murein units, pentapeptide crosslinked tetrapeptide (A2pm->D-ala) (middle of chain)  (extracellular space)
   Genes: YP_001087258.1 or YP_001087640.1

67. Murein D,D-carboxypeptidase (murein5px4p) (periplasm) (MDDCP1ex), EC 3.4.16.4
   H2O + Two disacharide linked murein units, pentapeptide crosslinked tetrapeptide (A2pm->D-ala) (middle of chain) → D-Alanine + Two disacharide linked murein units, tetrapeptide corsslinked tetrapeptide (A2pm->D-ala) (middle of chain)  (extracellular space)
   Genes: YP_001087785.1

68. Murein crosslinking transpeptidase 1B:(A2pm->A2pm) (periplasm) (MCTP1Bex)
   Two linked disacharide pentapeptide murein units (uncrosslinked, middle of chain) → D-Alanyl-D-alanine + Two disacharide linked murein units, pentapeptide corsslinked tripeptide (A2pm->A2pm) (middle of chain)  (extracellular space)
   Genes: YP_001087258.1

69. Murein D,D-carboxypeptidase (murein5p5p) (periplasm) (MDDCP3ex), EC 3.4.16.4
   H2O + Two linked disacharide pentapeptide murein units (uncrosslinked, middle of chain) → D-Alanine + Two linked disacharide pentapeptide and tetrapeptide murein units (uncrosslinked, middle of chain)  (extracellular space)
   Genes: YP_001087785.1

70. Murein D,D-carboxypeptidase (murein5p4p) (periplasm) (MDDCP4ex), EC 3.4.16.4
   H2O + Two linked disacharide pentapeptide and tetrapeptide murein units (uncrosslinked, middle of chain) → D-Alanine + Two linked disacharide tetrapeptide murein units (uncrosslinked, middle of chain)  (extracellular space)
   Genes: YP_001087785.1

71. Ethanolamine ammonia-lyase (ETHAAL), EC 4.3.1.7
   Ethanolamine → Acetaldehyde + Ammonium  (cytosol)
   Genes: YP_001088420.1 and YP_001088421.1

72. Fatty-acid-CoA thioesterase (tetradecanoate) (FACOAE140), EC 3.1.2.2
   H2O + Tetradecanoyl-CoA (n-C14:0CoA) → CoA + H+ + Tetradecanoate (n-C14:0)  (cytosol)

73. Fatty-acid-CoA thioesterase (octadecenoate) (FACOAE181)
   H2O + Octadecenoyl-CoA (n-C18:1CoA) → CoA + H+ + Octadecenoate (n-C18:1)  (cytosol)

74. Fatty-acid-CoA thioesterase (hexanoate) (FACOAE60)
   H2O + Hexanoyl-CoA (n-C6:0CoA) → CoA + H+ + Hexanoate (n-C6:0)  (cytosol)

75. Fatty-acid-CoA thioesterase (octanoate) (FACOAE80)
   H2O + Octanoyl-CoA (n-C8:0CoA) → CoA + H+ + Octanoate (n-C8:0)  (cytosol)

76. Fatty-acid-CoA ligase (dodecanoate transport via vectoral Co-A coupling) (FACOAL120t2pp)
   ATP [cytosol] + CoA [cytosol] + Dodecanoate (n-C12:0) [periplasm] + H+ [periplasm] → AMP [cytosol] + Dodecanoyl-CoA (n-C12:0CoA) [cytosol] + H+ [cytosol] + Diphosphate [cytosol]

77. Fatty-acid-CoA ligase (tetradecenoate transport via vectoral Co-A coupling) (FACOAL141t2pp)
   ATP [cytosol] + CoA [cytosol] + H+ [periplasm] + Tetradecenoate (n-C14:1) [periplasm] → AMP [cytosol] + H+ [cytosol] + Diphosphate [cytosol] + Tetradecenoyl-CoA (n-C14:1CoA) [cytosol]

78. Fatty-acid-CoA thioesterase (tetradecenoate) (FACOAE141)
   H2O + Tetradecenoyl-CoA (n-C14:1CoA) → CoA + H+ + Tetradecenoate (n-C14:1)  (cytosol)

79. Fatty-acid-CoA ligase (hexadecenoate transport via vectoral Co-A coupling) (FACOAL161t2pp)
   ATP [cytosol] + CoA [cytosol] + H+ [periplasm] + Hexadecenoate (n-C16:1) [periplasm] → AMP [cytosol] + H+ [cytosol] + Hexadecenoyl-CoA (n-C16:1CoA) [cytosol] + Diphosphate [cytosol]

80. Fatty-acid-CoA thioesterase (hexadecenoate) (FACOAE161)
   H2O + Hexadecenoyl-CoA (n-C16:1CoA) → CoA + H+ + Hexadecenoate (n-C16:1)  (cytosol)

81. Glucosamine-1-phosphate N-acetyltransferase (G1PACT), EC 2.3.1.157
   Acetyl-CoA + D-Glucosamine 1-phosphate → N-Acetyl-D-glucosamine 1-phosphate + CoA + H+  (cytosol)
   Genes: YP_001090036.1

82. UDP-N-acetylglucosamine diphosphorylase (UAGDP), EC 2.7.7.23
   N-Acetyl-D-glucosamine 1-phosphate + H+ + UTP → Diphosphate + UDP-N-acetyl-D-glucosamine  (cytosol)
   Genes: YP_001090036.1

83. UDP-N-acetylglucosamine 1-carboxyvinyltransferase (UAGCVT), EC 2.5.1.7
   Phosphoenolpyruvate + UDP-N-acetyl-D-glucosamine → Phosphate + UDP-N-acetyl-3-O-(1-carboxyvinyl)-D-glucosamine  (cytosol)
   Genes: YP_001086592.1

84. UDP-N-acetylenolpyruvoylglucosamine reductase (UAPGR), EC 1.3.1.98
   H+ + NADPH + UDP-N-acetyl-3-O-(1-carboxyvinyl)-D-glucosamine → NADP+ + UDP-N-acetylmuramate  (cytosol)
   Genes: YP_001089922.1

85. UDP-N-acetylmuramoyl-L-alanine synthetase (UAMAS), EC 6.3.2.8
   L-Alanine + ATP + UDP-N-acetylmuramate → ADP + H+ + Phosphate + UDP-N-acetylmuramoyl-L-alanine  (cytosol)
   Genes: YP_001090039.1

86. UDP-N-acetylmuramoyl-L-alanyl-D-glutamate synthetase (UAMAGS), EC 6.3.2.9
   ATP + D-Glutamate + UDP-N-acetylmuramoyl-L-alanine → ADP + H+ + Phosphate + UDP-N-acetylmuramoyl-L-alanyl-D-glutamate  (cytosol)
   Genes: YP_001089164.1

87. UDP-N-acetylmuramoyl-L-alanyl-D-glutamyl-meso-2,6-diaminopimelate synthetase (UAAGDS), EC 6.3.2.13
   Meso-2,6-Diaminoheptanedioate + ATP + UDP-N-acetylmuramoyl-L-alanyl-D-glutamate → ADP + H+ + Phosphate + UDP-N-acetylmuramoyl-L-alanyl-D-gamma-glutamyl-meso-2,6-diaminopimelate  (cytosol)
   Genes: YP_001089175.1

88. UTP-glucose-1-phosphate uridylyltransferase (irreversible) (GALUi), EC 2.7.7.9
   D-Glucose 1-phosphate + H+ + UTP → Diphosphate + UDPglucose  (cytosol)
   Genes: YP_001089226.1 or YP_001090009.1

89. UDPglucose 6-dehydrogenase (UDPGD), EC 1.1.1.22
   H2O + 2 NAD+ + UDPglucose → 3 H+ + 2 NADH + UDP-D-glucuronate  (cytosol)
   Genes: YP_001089284.1

90. Glutamine-fructose-6-phosphate transaminase (GF6PTA), EC 2.6.1.16
   D-Fructose 6-phosphate + L-Glutamine → D-Glucosamine 6-phosphate + L-Glutamate  (cytosol)
   Genes: YP_001086589.1 or YP_001089791.1

91. Phosphoglucosamine mutase (PGAMT), EC 5.4.2.10
   D-Glucosamine 1-phosphate ⇌ D-Glucosamine 6-phosphate  (cytosol)
   Genes: YP_001086588.2

92. Glutamate racemase (GLUR), EC 5.1.1.3
   D-Glutamate ⇌ L-Glutamate  (cytosol)
   Genes: YP_001090085.1

93. Murein D,D-carboxypeptidase (murein5p3p) (periplasm) (MDDCP5ex), EC 3.4.16.4
   H2O + Two linked disacharide pentapeptide and tripeptide murein units (uncrosslinked, middle of chain) → D-Alanine + Two linked disacharide tetrapeptide and tripeptide murein units (uncrosslinked, middle of chain)  (extracellular space)
   Genes: YP_001087785.1

94. Undecaprenyl-diphosphatase (UDCPDP)
   H2O + Undecaprenyl diphosphate → H+ + Phosphate + Undecaprenyl phosphate  (cytosol)
   Genes: YP_001087828.1 or YP_001089504.1

95. Undecaprenyl phosphate 4-amino-4-deoxy L-arabinose synthase (UPLA4NT)
   Undecaprenyl phosphate + Uridine 5''-diphospho-{beta}-4-deoxy-4-amino-L-arabinose → Undecaprenyl phosphate-4-amino-4-deoxy-L-arabinose + UDP  (cytosol)

96. GDP-mannose phyrophosphatase (GDPMNP), EC 3.6.1.21
   GDP-D-mannose + H2O → GMP + 2 H+ + D-Mannose 1-phosphate  (cytosol)

97. Mannose-1-phosphate guanylyltransferase (GDP) (MAN1PT2), EC 2.7.7.22
   GDP + H+ + D-Mannose 1-phosphate → GDP-D-mannose + Phosphate  (cytosol)
   Genes: YP_001089292.1